Arginine and proline metabolism in Chlamydomonas reinhardtii
Subsystem of Chlamydomonas_reinhardtii_SEED_model (FarukEfe/McMasterU-iGEM-2025-Modelling), a genome-scale metabolic model of Chlamydomonas reinhardtii. It holds 25 reactions and 10 genes.
The model file names no subsystems; reactions are grouped by the subsystem or pathway that their identifiers have in BiGG, VMH, KEGG or MetaCyc, so a group may be only a fragment of its pathway.

1. ATP:L-glutamate 5-phosphotransferase, EC 2.7.2.11
   ATP + L-Glutamate <=> ADP + L-Glutamyl 5-phosphate  (cytosol_0)
   Genes: Cre03.g146527.t1.1

2. L glutamate 5 semialdehyde NADP plus 5 oxidoreductase phosphorylating, EC 1.2.1.41
   NADP + Phosphate + L-Glutamate5-semialdehyde <=> NADPH + H+ + L-Glutamyl 5-phosphate  (cytosol_0)
   Genes: Cre03.g146527.t1.1

3. L-Arginine amidinohydrolase, EC 3.5.3.1
   H2O + L-Arginine => Ornithine + Urea  (stroma_0)
   Genes: unknown gene

4. Carbamoyl-phosphate:L-ornithine carbamoyltransferase, EC 2.1.3.3
   Ornithine + Carbamoylphosphate <=> Phosphate + H+ + Citrulline  (stroma_0)
   Genes: Cre12.g489700.t1.2

5. N2-Acetyl-L-ornithine:L-glutamate N-acetyltransferase, EC 2.3.1.35
   L-Glutamate + N-Acetylornithine <=> Ornithine + N-Acetyl-L-glutamate  (stroma_0)
   Genes: Cre16.g694850.t1.2

6. ATP:N-acetyl-L-glutamate 5-phosphotransferase, EC 2.7.2.8
   ATP + N-Acetyl-L-glutamate <=> ADP + n-acetylglutamyl-phosphate  (stroma_0)
   Genes: Cre01.g015000.t1.2

7. N acetyl L glutamate 5 semialdehyde NADP plus 5 oxidoreductase phosphrylating d0, EC 1.2.1.38
   NADP + Phosphate + 2-Acetamido-5-oxopentanoate <=> NADPH + H+ + n-acetylglutamyl-phosphate  (stroma_0)
   Genes: Cre03.g146187.t1.1

8. L-Arginine amidinohydrolase, EC 3.5.3.1
   H2O + L-Arginine => Ornithine + Urea  (mitochondria_0)
   Genes: unknown gene

9. Ornithine oxo glutarate aminotransferase m0, EC 2.6.1.13
   2-Oxoglutarate + Ornithine <=> L-Glutamate + L-Glutamate5-semialdehyde  (mitochondria_0)
   Genes: Cre11.g474800.t1.2

10. L-glutamate 5-semialdehyde dehydratase (spontaneous)
   L-Glutamate5-semialdehyde => H2O + H+ + 1-Pyrroline-5-carboxylate  (mitochondria_0)
   Genes: unknown gene

11. N2-Acetyl-L-ornithine amidohydrolase, EC 3.5.1.14, 3.5.1.16
   H2O + N-Acetylornithine <=> Acetate + Ornithine  (cytosol_0)
   Genes: Cre02.g105500.t1.2

12. L-Proline:NAD+ 5-oxidoreductase, EC 1.5.1.2
   NAD + L-Proline <=> NADH + 2 H+ + 1-Pyrroline-5-carboxylate  (cytosol_0)
   Genes: Cre03.g154550.t1.1

13. L-Proline:NADP+ 5-oxidoreductase, EC 1.5.1.2
   NADP + L-Proline <=> NADPH + 2 H+ + 1-Pyrroline-5-carboxylate  (cytosol_0)
   Genes: Cre03.g154550.t1.1

14. L-Proline:NAD+ 5-oxidoreductase, EC 1.5.1.2
   NAD + L-Proline <=> NADH + 2 H+ + 1-Pyrroline-5-carboxylate  (stroma_0)
   Genes: Cre03.g154550.t1.1

15. L-Proline:NADP+ 5-oxidoreductase, EC 1.5.1.2
   NADP + L-Proline <=> NADPH + 2 H+ + 1-Pyrroline-5-carboxylate  (stroma_0)
   Genes: Cre03.g154550.t1.1

16. N2-Acetyl-L-ornithine:2-oxoglutarate aminotransferase, EC 2.6.1.11
   2-Oxoglutarate + N-Acetylornithine <=> L-Glutamate + 2-Acetamido-5-oxopentanoate  (stroma_0)
   Genes: Cre06.g278163.t1.1

17. ATP:L-glutamate 5-phosphotransferase, EC 2.7.2.11
   ATP + L-Glutamate <=> ADP + L-Glutamyl 5-phosphate  (stroma_0)
   Genes: Cre03.g146527.t1.1

18. L glutamate 5 semialdehyde NADP plus 5 oxidoreductase phosphorylating d0, EC 1.2.1.41
   NADP + Phosphate + L-Glutamate5-semialdehyde <=> NADPH + H+ + L-Glutamyl 5-phosphate  (stroma_0)
   Genes: Cre03.g146527.t1.1

19. Acetyl-CoA:L-glutamate N-acetyltransferase, EC 2.3.1.1
   Acetyl-CoA + L-Glutamate => CoA + H+ + N-Acetyl-L-glutamate  (stroma_0)
   Genes: Cre16.g694850.t1.2 or Cre02.g144800.t1.1

20. L-glutamate 5-semialdehyde dehydratase (spontaneous)
   L-Glutamate5-semialdehyde => H2O + H+ + 1-Pyrroline-5-carboxylate  (cytosol_0)
   Genes: unknown gene

21. L-glutamate 5-semialdehyde dehydratase (spontaneous)
   L-Glutamate5-semialdehyde => H2O + H+ + 1-Pyrroline-5-carboxylate  (stroma_0)
   Genes: unknown gene

22. L-glutamate 5-semialdehyde dehydratase (spontaneous)
   L-Glutamate5-semialdehyde => H2O + H+ + 1-Pyrroline-5-carboxylate  (vacuole_0)
   Genes: unknown gene

23. L-glutamate 5-semialdehyde dehydratase (spontaneous)
   L-Glutamate5-semialdehyde => H2O + H+ + 1-Pyrroline-5-carboxylate  (peroxisome_0)
   Genes: unknown gene

24. L-Arginine,NADPH:oxygen oxidoreductase (nitric-oxide-forming), EC 1.14.13.39
   3 NADPH + 4 O2 + 2 L-Arginine + H+ => 4 H2O + 3 NADP + 2 Citrulline + 2 NO  (stroma_0)
   Genes: unknown gene

25. L-Arginine,NADPH:oxygen oxidoreductase (nitric-oxide-forming), EC 1.14.13.39
   3 NADPH + 4 O2 + 2 L-Arginine + H+ => 4 H2O + 3 NADP + 2 Citrulline + 2 NO  (mitochondria_0)
   Genes: unknown gene